One subsystem of AGORA2 Streptococcus agalactiae CCUG 38383, a genome-scale metabolic model of Streptococcus agalactiae CCUG 38383, version 2.01: 5 reactions and 5 genes.

- (S)-2-Acetolactate + H+ -> (R)-Acetoin + CO2 in the cytosol. acetolactate decarboxylase (EC 4.1.1.5), encoded by SAG0066_09675. MetaNetX MNXR79588.
- (R)-Acetoin + CoA + NAD+ <-> Acetaldehyde + Acetyl-CoA + H+ + NADH in the cytosol. acetoin dehydrogenase complex (EC 2.3.1.190), encoded by unknown genes and SAG0066_01390 and unknown gene. MetaNetX MNXR9077.
- R R 2 3 Butanediol + NAD+ <-> (R)-Acetoin + H+ + NADH in the cytosol. R R butanediol dehydrogenase (EC 1.1.1.4), encoded by SAG0066_00490. MetaNetX MNXR79587.
- Acetoacetyl-CoA + H+ + NADPH -> (S)-3-hydroxybutanoyl-CoA(4-) + NADP+ in the cytosol. acetoacetyl-CoA reductase reversible, encoded by SAG0066_05430.
- H2O + NAD+ + Succinic semialdehyde <-> 2 H+ + NADH + Succinate in the cytosol. succinate-semialdehyde dehydrogenase (NAD), reversible (EC 1.2.1.16, 1.2.1.24), encoded by SAG0066_04360. MetaNetX MNXR4909.

Subsystem: Butanoate metabolism